acIB-AMD-6_SEED_model (joshamilton/Hamilton_acI_2017): Tyrosine metabolism
Organism: an organism or community that the file does not name
3 reactions and 2 genes.
The model file names no subsystems; reactions are grouped by the subsystem or pathway that their identifiers have in BiGG, VMH, KEGG or MetaCyc, so a group may be only a fragment of its pathway.

reaction | equation | compartment | EC | gene rule | PMID
rxn00529_c0: L-Tyrosine carboxy-lyase | H+ + L-Tyrosine => Tyramine + CO2 | cytosol_0 | 4.1.1.28 | acIB-AMD-6_CDS_914 | -
rxn03041_c0: 5-Oxopent-3-ene-1,2,5-tricarboxylate carboxy-lyase | H+ + 5-Carboxy-2-oxohept-3-enedioate => 2-Hydroxyhepta-2,4-dienedioate + CO2 | cytosol_0 | 4.1.1.68 | acIB-AMD-6_CDS_955 | -
rxn02885_c0: rxn02885 | 2-Hydroxyhepta-2,4-dienedioate => 2-Oxohept-3-enedioate | cytosol_0 | 5.3.3.- | acIB-AMD-6_CDS_955 | -

Genes: acIB-AMD-6_CDS_914, acIB-AMD-6_CDS_955